Aminosugar metabolism in Enterococcus faecium ATCC 8459
Subsystem of AGORA2 Enterococcus faecium ATCC 8459, a genome-scale metabolic model of Enterococcus faecium ATCC 8459, version 2.01. It holds 15 reactions and 20 genes.

- N-acetyl-D-glucosamine + ATP -> N-acetyl-D-glucosamine 6-phosphate(2-) + ADP + proton in the cytosol. N-Acetylglucosamine Kinase (EC 2.7.1.59), no gene assigned. Rhea 17420; KEGG R01201; MetaNetX MNXR95249.
- N-acetyl-D-glucosamine 6-phosphate(2-) <-> N-Acetyl-D-glucosamine 1-phosphate in the cytosol. Phosphoacetylglucosamine Mutase (EC 5.4.2.3), encoded by deoB or I581_RS05880. MetaNetX MNXR95250.
- N-Acetyl-D-glucosamine 1-phosphate + proton + UTP -> Diphosphate + UDP-N-acetyl-alpha-D-glucosamine(2-) in the cytosol. UDP-N-Acetylglucosamine Diphosphorylase (EC 2.7.7.23), encoded by 1158600.4.683_5_4.peg. MetaNetX MNXR105033.
- UDP-N-acetyl-alpha-D-glucosamine(2-) <-> UDP-N-acetyl-D-mannosamine in the cytosol. UDP-N-acetylglucosamine 2-epimerase (EC 5.1.3.14), no gene assigned. MetaNetX MNXR55976.
- UDP-N-acetyl-D-mannosamine + Undecaprenyl diphospho N-acetyl-glucosamine <-> N-Acetyl-beta-D-mannosaminyl-1,4-N-acetyl-D- glucosaminyldiphosphoundecaprenol + proton + UDP in the cytosol. beta-1,4-N-acetylmannosaminyltransferase (EC 2.4.1.187), no gene assigned. MetaNetX MNXR71097.
- UDP-N-acetyl-alpha-D-glucosamine(2-) <-> UDP-N-acetyl-D-galactosamine(2-) in the cytosol. UDP-N-Acetylglucosamine 4-Epimerase (EC 5.1.3.7), encoded by I581_RS08500 or I581_RS13475 or I581_RS07760. MetaNetX MNXR55978.
- Phosphoenolpyruvate + UDP-N-acetyl-alpha-D-glucosamine(2-) <-> hydrogenphosphate + UDP-N-acetyl-3-O-(1-carboxyvinyl)-D-glucosamine in the cytosol. UDP-N-acetylglucosamine 1-carboxyvinyltransferase (EC 2.5.1.7), encoded by I581_RS08875 or WP_002289003.1 or E6A31_RS03120 or I581_RS10345. MetaNetX MNXR55980.
- N-acetyl-D-glucosamine 6-phosphate(2-) + Water -> Acetate + D-Glucosamine 6-phosphate in the cytosol. N-Acetylglucosamine-6-Phosphate Deacetylase (EC 3.5.1.25), encoded by nagA or I581_RS13870. Rhea 22939; KEGG R02059; MetaNetX MNXR95528.
- D-Glucosamine 6-phosphate + Water -> D-Fructose 6-phosphate + Ammonium in the cytosol. Glucosamine-6-Phosphate Deaminase (EC 3.5.99.6), encoded by nagB or I581_RS11495. Rhea 12175; KEGG R00765; MetaNetX MNXR99905.
- D-Fructose 6-phosphate + L-glutamine -> D-Glucosamine 6-phosphate + L-glutamate in the cytosol. Glutamine-Fructose-6-Phosphate Transaminase (EC 2.6.1.16), encoded by 1158600.4.823.peg. MetaNetX MNXR100107.
- N-acetyl-D-mannosamine 6-phosphate(2-) <-> N-acetyl-D-glucosamine 6-phosphate(2-) in the cytosol. N-acetylmannosamine 6-phosphate epimerase (EC 5.1.3.9), encoded by I581_RS08080 or I581_RS16360. MetaNetX MNXR81674.
- N-acetyl-D-mannosamine + Water + Phosphoenolpyruvate -> N-acetylneuraminate + hydrogenphosphate in the cytosol. N-acetylneuraminate synthase (EC 2.5.1.56, 4.1.3.19), encoded by metK. MetaNetX MNXR26433.
- N-acetyl-D-mannosamine + ATP -> N-acetyl-D-mannosamine 6-phosphate(2-) + ADP + proton in the cytosol. N-Acetyl-D-Mannosamine Kinase (EC 2.7.1.60), encoded by WP_002288998.1 or I581_RS08855. Rhea 25256; KEGG R02705; MetaNetX MNXR95805.
- N-acetyl-D-mannosamine 6-phosphate(2-) + Water + Phosphoenolpyruvate -> N-Acetylneuraminate 9-phosphate + hydrogenphosphate in the cytosol. N-Acetylneuraminate 9-Phosphate Pyruvate-Lyase (Pyruvate-Phosphorylating) (EC 2.5.1.57), encoded by metK. MetaNetX MNXR95288.
- UDP-glucosamine <-> UDP-galactosamine in the cytosol. UDPglucosamine 4-epimerase, encoded by I581_RS13475 or I581_RS08500 or I581_RS07760.